A KEGG organism pathway
Organism: Bacillus velezensis JS25R (Prokaryotes > Bacteria > Bacilli > Bacillus)
Projected from a reference pathway through KEGG orthologs, so not all of it need apply to this organism.

## Genes
- lytD (NG74_03466): Beta-N-acetylglucosaminidase precursor [K23989; EC 3.2.1.96]
- NG74_02015: O-Glycosyl hydrolase family 30 [K01201; EC 3.2.1.45]

The pathway described above: Other glycan degradation - Bacillus velezensis JS25R
KEGG pathway bmp00511
Class: Metabolism > Glycan biosynthesis and metabolism
